One subsystem of F3M07 (sirno/niche_expansion_data), a genome-scale metabolic model of an organism or community that the file does not name: 118 reactions and 39 genes.
The model file names no subsystems; reactions are grouped by the subsystem or pathway that their identifiers have in BiGG, VMH, KEGG or MetaCyc, so a group may be only a fragment of its pathway.

1. 3-oxoacyl-[acyl-carrier-protein] reductase (n-C4:0), EC 1.1.1.100
   Acetoacetyl-ACP + H+ + NADPH ⇌ (3R)-3-Hydroxyacyl-[acyl-carrier protein] + NADP+  (cytosol)
   Genes: SEED_fig_6666666_304739_peg_1322 or SEED_fig_6666666_304739_peg_1748 or SEED_fig_6666666_304739_peg_1908 or SEED_fig_6666666_304739_peg_2623

2. 3-hydroxyacyl-[acyl-carrier-protein] dehydratase (n-C4:0), EC 4.2.1.58
   (3R)-3-Hydroxyacyl-[acyl-carrier protein] → But-2-enoyl-[acyl-carrier protein] + H2O  (cytosol)
   Genes: SEED_fig_6666666_304739_peg_2347 or SEED_fig_6666666_304739_peg_355

3. Enoyl-[acyl-carrier-protein] reductase (NADH) (n-C4:0), EC 2.3.1.-
   But-2-enoyl-[acyl-carrier protein] + H+ + NADH → Butyryl-ACP (n-C4:0ACP) + NAD+  (cytosol)

4. 3-oxoacyl-[acyl-carrier-protein] synthase (n-C6:0), EC 2.3.1.86
   Butyryl-ACP (n-C4:0ACP) + H+ + Malonyl-[acyl-carrier protein] → 3-Oxohexanoyl-[acyl-carrier protein] + Acyl carrier protein + CO2  (cytosol)
   Genes: SEED_fig_6666666_304739_peg_1324 or SEED_fig_6666666_304739_peg_2509 or SEED_fig_6666666_304739_peg_2603

5. 3-oxoacyl-[acyl-carrier-protein] reductase (n-C6:0), EC 2.3.1.86
   3-Oxohexanoyl-[acyl-carrier protein] + H+ + NADPH ⇌ (R)-3-Hydroxyhexanoyl-[acyl-carrier protein] + NADP+  (cytosol)
   Genes: SEED_fig_6666666_304739_peg_1322 or SEED_fig_6666666_304739_peg_1748 or SEED_fig_6666666_304739_peg_1908 or SEED_fig_6666666_304739_peg_2623

6. 3-hydroxyacyl-[acyl-carrier-protein] dehydratase (n-C6:0), EC 4.2.1.59
   (R)-3-Hydroxyhexanoyl-[acyl-carrier protein] → H2O + Trans-Hex-2-enoyl-[acyl-carrier protein]  (cytosol)
   Genes: SEED_fig_6666666_304739_peg_2347 or SEED_fig_6666666_304739_peg_355

7. Enoyl-[acyl-carrier-protein] reductase (NADH) (n-C6:0), EC 2.3.1.-
   H+ + NADH + Trans-Hex-2-enoyl-[acyl-carrier protein] → Hexanoyl-ACP (n-C6:0ACP) + NAD+  (cytosol)

8. 3-oxoacyl-[acyl-carrier-protein] synthase (n-C8:0), EC 2.3.1.86
   H+ + Hexanoyl-ACP (n-C6:0ACP) + Malonyl-[acyl-carrier protein] → 3-Oxooctanoyl-[acyl-carrier protein] + Acyl carrier protein + CO2  (cytosol)
   Genes: SEED_fig_6666666_304739_peg_1324 or SEED_fig_6666666_304739_peg_2509 or SEED_fig_6666666_304739_peg_2603

9. 3-oxoacyl-[acyl-carrier-protein] reductase (n-C8:0), EC 2.3.1.86
   3-Oxooctanoyl-[acyl-carrier protein] + H+ + NADPH ⇌ (R)-3-Hydroxyoctanoyl-[acyl-carrier protein] + NADP+  (cytosol)
   Genes: SEED_fig_6666666_304739_peg_1322 or SEED_fig_6666666_304739_peg_1748 or SEED_fig_6666666_304739_peg_1908 or SEED_fig_6666666_304739_peg_2623

10. 3-hydroxyacyl-[acyl-carrier-protein] dehydratase (n-C8:0), EC 4.2.1.59
   (R)-3-Hydroxyoctanoyl-[acyl-carrier protein] → H2O + Trans-Oct-2-enoyl-[acyl-carrier protein]  (cytosol)
   Genes: SEED_fig_6666666_304739_peg_2347 or SEED_fig_6666666_304739_peg_355

11. Enoyl-[acyl-carrier-protein] reductase (NADH) (n-C8:0), EC 2.3.1.-
   H+ + NADH + Trans-Oct-2-enoyl-[acyl-carrier protein] → NAD+ + Octanoyl-ACP (n-C8:0ACP)  (cytosol)

12. 3-oxoacyl-[acyl-carrier-protein] synthase (n-C10:0), EC 2.3.1.86
   H+ + Malonyl-[acyl-carrier protein] + Octanoyl-ACP (n-C8:0ACP) → 3-Oxodecanoyl-[acyl-carrier protein] + Acyl carrier protein + CO2  (cytosol)
   Genes: SEED_fig_6666666_304739_peg_1324 or SEED_fig_6666666_304739_peg_2509 or SEED_fig_6666666_304739_peg_2603

13. 3-oxoacyl-[acyl-carrier-protein] reductase (n-C10:0), EC 2.3.1.86
   3-Oxodecanoyl-[acyl-carrier protein] + H+ + NADPH ⇌ (R)-3-Hydroxydecanoyl-[acyl-carrier protein] + NADP+  (cytosol)
   Genes: SEED_fig_6666666_304739_peg_1322 or SEED_fig_6666666_304739_peg_1748 or SEED_fig_6666666_304739_peg_1908 or SEED_fig_6666666_304739_peg_2623

14. 3-hydroxyacyl-[acyl-carrier-protein] dehydratase (n-C10:0), EC 4.2.1.59
   (R)-3-Hydroxydecanoyl-[acyl-carrier protein] → H2O + Trans-Dec-2-enoyl-[acyl-carrier protein]  (cytosol)
   Genes: SEED_fig_6666666_304739_peg_2347 or SEED_fig_6666666_304739_peg_355

15. Trans-2-decenoyl-ACP isomerase
   Trans-Dec-2-enoyl-[acyl-carrier protein] ⇌ Cis-dec-3-enoyl-[acyl-carrier protein] (n-C10:1)  (cytosol)
   Genes: SEED_fig_6666666_304739_peg_2347

16. 3-oxoacyl-[acyl-carrier-protein] synthase (n-C12:1), EC 2.3.1.41
   Cis-dec-3-enoyl-[acyl-carrier protein] (n-C10:1) + H+ + Malonyl-[acyl-carrier protein] → 3-oxo-cis-dodec-5-enoyl-[acyl-carrier protein] + Acyl carrier protein + CO2  (cytosol)
   Genes: SEED_fig_6666666_304739_peg_2509 or SEED_fig_6666666_304739_peg_2603

17. 3-oxoacyl-[acyl-carrier-protein] reductase (n-C12:1), EC 1.1.1.100
   3-oxo-cis-dodec-5-enoyl-[acyl-carrier protein] + H+ + NADPH → (R)-3-hydroxy-cis-dodec-5-enoyl-[acyl-carrier protein] + NADP+  (cytosol)
   Genes: SEED_fig_6666666_304739_peg_1322 or SEED_fig_6666666_304739_peg_1748 or SEED_fig_6666666_304739_peg_1908 or SEED_fig_6666666_304739_peg_2623

18. 3-hydroxyacyl-[acyl-carrier-protein] dehydratase (n-C12:1), EC 4.2.1.61
   (R)-3-hydroxy-cis-dodec-5-enoyl-[acyl-carrier protein] → H2O + Trans-3-cis-5-dodecenoyl-[acyl-carrier protein]  (cytosol)
   Genes: SEED_fig_6666666_304739_peg_2347 or SEED_fig_6666666_304739_peg_355

19. Enoyl-[acyl-carrier-protein] reductase (NADPH) (n-C12:1), EC 1.3.1.10
   H+ + NADPH + Trans-3-cis-5-dodecenoyl-[acyl-carrier protein] → Cis-dodec-5-enoyl-[acyl-carrier protein] (n-C12:1) + NADP+  (cytosol)

20. 3-oxoacyl-[acyl-carrier-protein] synthase (n-C14:1), EC 2.3.1.41
   Cis-dodec-5-enoyl-[acyl-carrier protein] (n-C12:1) + H+ + Malonyl-[acyl-carrier protein] → 3-oxo-cis-myristol-7-eoyl-[acyl-carrier protein] + Acyl carrier protein + CO2  (cytosol)
   Genes: SEED_fig_6666666_304739_peg_2509 or SEED_fig_6666666_304739_peg_2603

21. 3-oxoacyl-[acyl-carrier-protein] reductase (n-C14:1), EC 1.1.1.100
   3-oxo-cis-myristol-7-eoyl-[acyl-carrier protein] + H+ + NADPH → (R)-3-hydroxy-cis-myristol-7-eoyl-[acyl-carrier protein] + NADP+  (cytosol)
   Genes: SEED_fig_6666666_304739_peg_1322 or SEED_fig_6666666_304739_peg_1748 or SEED_fig_6666666_304739_peg_1908 or SEED_fig_6666666_304739_peg_2623

22. 3-hydroxyacyl-[acyl-carrier-protein] dehydratase (n-C14:1), EC 4.2.1.61
   (R)-3-hydroxy-cis-myristol-7-eoyl-[acyl-carrier protein] → H2O + Trans-3-cis-7-myristoleoyl-[acyl-carrier protein]  (cytosol)
   Genes: SEED_fig_6666666_304739_peg_2347 or SEED_fig_6666666_304739_peg_355

23. Enoyl-[acyl-carrier-protein] reductase (NADH) (n-C14:1), EC 1.3.1.9
   H+ + NADH + Trans-3-cis-7-myristoleoyl-[acyl-carrier protein] → NAD+ + Cis-tetradec-7-enoyl-[acyl-carrier protein] (n-C14:1)  (cytosol)

24. 3-oxoacyl-[acyl-carrier-protein] synthase (n-C16:1), EC 2.3.1.41
   H+ + Malonyl-[acyl-carrier protein] + Cis-tetradec-7-enoyl-[acyl-carrier protein] (n-C14:1) → 3-oxo-cis-palm-9-eoyl-[acyl-carrier protein] + Acyl carrier protein + CO2  (cytosol)
   Genes: SEED_fig_6666666_304739_peg_2509 or SEED_fig_6666666_304739_peg_2603

25. 3-oxoacyl-[acyl-carrier-protein] reductase (n-C16:1), EC 1.1.1.100
   3-oxo-cis-palm-9-eoyl-[acyl-carrier protein] + H+ + NADPH → (R)-3-hydroxy-cis-palm-9-eoyl-[acyl-carrier protein] + NADP+  (cytosol)
   Genes: SEED_fig_6666666_304739_peg_1322 or SEED_fig_6666666_304739_peg_1748 or SEED_fig_6666666_304739_peg_1908 or SEED_fig_6666666_304739_peg_2623

26. 3-hydroxyacyl-[acyl-carrier-protein] dehydratase (n-C16:1), EC 4.2.1.61
   (R)-3-hydroxy-cis-palm-9-eoyl-[acyl-carrier protein] → H2O + Trans-3-cis-9-palmitoleoyl-[acyl-carrier protein]  (cytosol)
   Genes: SEED_fig_6666666_304739_peg_2347 or SEED_fig_6666666_304739_peg_355

27. Enoyl-[acyl-carrier-protein] reductase (NADH) (n-C16:1), EC 1.3.1.9
   H+ + NADH + Trans-3-cis-9-palmitoleoyl-[acyl-carrier protein] → Cis-hexadec-9-enoyl-[acyl-carrier protein] (n-C16:1) + NAD+  (cytosol)

28. 3-oxoacyl-[acyl-carrier-protein] synthase (n-C18:1), EC 2.3.1.179
   H+ + Cis-hexadec-9-enoyl-[acyl-carrier protein] (n-C16:1) + Malonyl-[acyl-carrier protein] → 3-oxo-cis-vacc-11-enoyl-[acyl-carrier protein] + Acyl carrier protein + CO2  (cytosol)
   Genes: SEED_fig_6666666_304739_peg_1324 or SEED_fig_6666666_304739_peg_2509 or SEED_fig_6666666_304739_peg_2603

29. 3-oxoacyl-[acyl-carrier-protein] reductase (n-C18:1), EC 1.1.1.100
   3-oxo-cis-vacc-11-enoyl-[acyl-carrier protein] + H+ + NADPH → (R)-3-hydroxy-cis-vacc-11-enoyl-[acyl-carrier protein] + NADP+  (cytosol)
   Genes: SEED_fig_6666666_304739_peg_1322 or SEED_fig_6666666_304739_peg_1748 or SEED_fig_6666666_304739_peg_1908 or SEED_fig_6666666_304739_peg_2623

30. 3-hydroxyacyl-[acyl-carrier-protein] dehydratase (n-C18:1), EC 4.2.1.61
   (R)-3-hydroxy-cis-vacc-11-enoyl-[acyl-carrier protein] → H2O + Trans-3-cis-11-vacceoyl-[acyl-carrier protein]  (cytosol)
   Genes: SEED_fig_6666666_304739_peg_2347 or SEED_fig_6666666_304739_peg_355

31. Enoyl-[acyl-carrier-protein] reductase (NADH) (n-C18:1), EC 1.3.1.9
   H+ + NADH + Trans-3-cis-11-vacceoyl-[acyl-carrier protein] → NAD+ + Cis-octadec-11-enoyl-[acyl-carrier protein] (n-C18:1)  (cytosol)

32. Acyl-[acyl-carrier-protein] synthetase (n-C14:0), EC 6.2.1.20
   Acyl carrier protein + ATP + Tetradecanoate (n-C14:0) → AMP + Myristoyl-ACP (n-C14:0ACP) + Diphosphate  (cytosol)
   Genes: SEED_fig_6666666_304739_peg_1323

33. 3-oxoacyl-[acyl-carrier-protein] synthase (n-C16:0), EC 2.3.1.86
   H+ + Malonyl-[acyl-carrier protein] + Myristoyl-ACP (n-C14:0ACP) → 3-Oxohexadecanoyl-[acyl-carrier protein] + Acyl carrier protein + CO2  (cytosol)
   Genes: SEED_fig_6666666_304739_peg_1324 or SEED_fig_6666666_304739_peg_2509 or SEED_fig_6666666_304739_peg_2603

34. 3-oxoacyl-[acyl-carrier-protein] reductase (n-C16:0), EC 2.3.1.86
   3-Oxohexadecanoyl-[acyl-carrier protein] + H+ + NADPH ⇌ R-3-hydroxypalmitoyl-[acyl-carrier protein] + NADP+  (cytosol)
   Genes: SEED_fig_6666666_304739_peg_1322 or SEED_fig_6666666_304739_peg_1748 or SEED_fig_6666666_304739_peg_1908 or SEED_fig_6666666_304739_peg_2623

35. 3-hydroxyacyl-[acyl-carrier-protein] dehydratase (n-C16:0), EC 4.2.1.59
   R-3-hydroxypalmitoyl-[acyl-carrier protein] → H2O + Trans-Hexadec-2-enoyl-[acyl-carrier protein]  (cytosol)
   Genes: SEED_fig_6666666_304739_peg_2347 or SEED_fig_6666666_304739_peg_355

36. Enoyl-[acyl-carrier-protein] reductase (NADH) (n-C16:0), EC 1.3.1.9
   H+ + NADH + Trans-Hexadec-2-enoyl-[acyl-carrier protein] → NAD+ + Palmitoyl-ACP (n-C16:0ACP)  (cytosol)

37. 3-oxoacyl-[acyl-carrier-protein] synthase (n-C18:0), EC 2.3.1.41
   H+ + Malonyl-[acyl-carrier protein] + Palmitoyl-ACP (n-C16:0ACP) → 3-Oxooctadecanoyl-[acyl-carrier protein] + Acyl carrier protein + CO2  (cytosol)
   Genes: SEED_fig_6666666_304739_peg_1324 or SEED_fig_6666666_304739_peg_2509 or SEED_fig_6666666_304739_peg_2603

38. 3-oxoacyl-[acyl-carrier-protein] reductase (n-C18:0), EC 1.1.1.100
   3-Oxooctadecanoyl-[acyl-carrier protein] + H+ + NADPH ⇌ (R)-3-Hydroxyoctadecanoyl-[acyl-carrier protein] + NADP+  (cytosol)
   Genes: SEED_fig_6666666_304739_peg_1322 or SEED_fig_6666666_304739_peg_1748 or SEED_fig_6666666_304739_peg_1908 or SEED_fig_6666666_304739_peg_2623

39. 3-hydroxyacyl-[acyl-carrier-protein] dehydratase (n-C18:0), EC 4.2.1.61
   (R)-3-Hydroxyoctadecanoyl-[acyl-carrier protein] → H2O + Trans-octadec-2-enoyl-[acyl-carrier protein]  (cytosol)
   Genes: SEED_fig_6666666_304739_peg_2347 or SEED_fig_6666666_304739_peg_355

40. Enoyl-[acyl-carrier-protein] reductase (NADH) (n-C18:0), EC 1.3.1.9
   H+ + NADH + Trans-octadec-2-enoyl-[acyl-carrier protein] → NAD+ + Octadecanoyl-ACP (n-C18:0ACP)  (cytosol)

41. Acyl-[acyl-carrier-protein] synthetase  (n-C14:1), EC 6.2.1.20
   Acyl carrier protein + ATP + Tetradecenoate (n-C14:1) → AMP + Diphosphate + Cis-tetradec-7-enoyl-[acyl-carrier protein] (n-C14:1)  (cytosol)
   Genes: SEED_fig_6666666_304739_peg_1323

42. Fatty-acyl-ACP hydrolase, EC 3.1.2.14
   H2O + Cis-tetradec-7-enoyl-[acyl-carrier protein] (n-C14:1) → Acyl carrier protein + H+ + Tetradecenoate (n-C14:1)  (cytosol)
   Genes: SEED_fig_6666666_304739_peg_2994

43. Acyl-[acyl-carrier-protein] synthetase  (n-C16:0), EC 6.2.1.20
   Acyl carrier protein + ATP + Hexadecanoate (n-C16:0) → AMP + Palmitoyl-ACP (n-C16:0ACP) + Diphosphate  (cytosol)
   Genes: SEED_fig_6666666_304739_peg_1323

44. Fatty-acyl-ACP hydrolase, EC 3.1.2.14
   H2O + Palmitoyl-ACP (n-C16:0ACP) → Acyl carrier protein + H+ + Hexadecanoate (n-C16:0)  (cytosol)
   Genes: SEED_fig_6666666_304739_peg_2994

45. Acyl-[acyl-carrier-protein] synthetase  (n-C16:1)
   Acyl carrier protein + ATP + Hexadecenoate (n-C16:1) → AMP + Cis-hexadec-9-enoyl-[acyl-carrier protein] (n-C16:1) + Diphosphate  (cytosol)
   Genes: SEED_fig_6666666_304739_peg_1323

46. Fatty-acyl-ACP hydrolase, EC 3.1.2.14
   H2O + Cis-hexadec-9-enoyl-[acyl-carrier protein] (n-C16:1) → Acyl carrier protein + H+ + Hexadecenoate (n-C16:1)  (cytosol)
   Genes: SEED_fig_6666666_304739_peg_2994

47. Acyl-[acyl-carrier-protein] synthetase  (n-C18:1)
   Acyl carrier protein + ATP + Octadecenoate (n-C18:1) → AMP + Cis-octadec-11-enoyl-[acyl-carrier protein] (n-C18:1) + Diphosphate  (cytosol)
   Genes: SEED_fig_6666666_304739_peg_1323

48. Acyl-[acyl-carrier-protein] synthetase  (n-C18:0), EC 6.2.1.20
   Acyl carrier protein + ATP + Octadecanoate (n-C18:0) → AMP + Octadecanoyl-ACP (n-C18:0ACP) + Diphosphate  (cytosol)
   Genes: SEED_fig_6666666_304739_peg_1323

49. Acyl-[acyl-carrier-protein] synthetase  (n-C12:0), EC 6.2.1.
   Acyl carrier protein + ATP + Dodecanoate (n-C12:0) → AMP + Dodecanoyl-ACP (n-C12:0ACP) + Diphosphate  (cytosol)
   Genes: SEED_fig_6666666_304739_peg_1323

50. 3-oxoacyl-[acyl-carrier-protein] synthase (n-C14:0), EC 2.3.1.86
   Dodecanoyl-ACP (n-C12:0ACP) + H+ + Malonyl-[acyl-carrier protein] → 3-Oxotetradecanoyl-[acyl-carrier protein] + Acyl carrier protein + CO2  (cytosol)
   Genes: SEED_fig_6666666_304739_peg_1324 or SEED_fig_6666666_304739_peg_2509 or SEED_fig_6666666_304739_peg_2603

51. 3-oxoacyl-[acyl-carrier-protein] reductase (n-C14:0), EC 2.3.1.86
   3-Oxotetradecanoyl-[acyl-carrier protein] + H+ + NADPH ⇌ (R)-3-Hydroxytetradecanoyl-[acyl-carrier protein] + NADP+  (cytosol)
   Genes: SEED_fig_6666666_304739_peg_1322 or SEED_fig_6666666_304739_peg_1748 or SEED_fig_6666666_304739_peg_1908 or SEED_fig_6666666_304739_peg_2623

52. 3-hydroxyacyl-[acyl-carrier-protein] dehydratase (n-C14:0), EC 4.2.1.59
   (R)-3-Hydroxytetradecanoyl-[acyl-carrier protein] → H2O + Trans-Tetradec-2-enoyl-[acyl-carrier protein]  (cytosol)
   Genes: SEED_fig_6666666_304739_peg_2347 or SEED_fig_6666666_304739_peg_355

53. Enoyl-[acyl-carrier-protein] reductase (NADH) (n-C14:0), EC 2.3.1.-
   H+ + NADH + Trans-Tetradec-2-enoyl-[acyl-carrier protein] → Myristoyl-ACP (n-C14:0ACP) + NAD+  (cytosol)

54. Fatty-acyl-ACP hydrolase, EC 3.1.2.14
   H2O + Myristoyl-ACP (n-C14:0ACP) → Acyl carrier protein + H+ + Tetradecanoate (n-C14:0)  (cytosol)
   Genes: SEED_fig_6666666_304739_peg_2994

55. Acyl-[acyl-carrier-protein] synthetase  (n-C10:0), EC 6.2.1.20
   Acyl carrier protein + ATP + Decanoate (n-C10:0) → AMP + Decanoyl-ACP (n-C10:0ACP) + Diphosphate  (cytosol)
   Genes: SEED_fig_6666666_304739_peg_1323

56. 3-oxoacyl-[acyl-carrier-protein] synthase (n-C12:0), EC 2.3.1.86
   Decanoyl-ACP (n-C10:0ACP) + H+ + Malonyl-[acyl-carrier protein] → 3-Oxododecanoyl-[acyl-carrier protein] + Acyl carrier protein + CO2  (cytosol)
   Genes: SEED_fig_6666666_304739_peg_1324 or SEED_fig_6666666_304739_peg_2509 or SEED_fig_6666666_304739_peg_2603

57. 3-oxoacyl-[acyl-carrier-protein] reductase (n-C12:0), EC 2.3.1.86
   3-Oxododecanoyl-[acyl-carrier protein] + H+ + NADPH ⇌ (R)-3-Hydroxydodecanoyl-[acyl-carrier protein] + NADP+  (cytosol)
   Genes: SEED_fig_6666666_304739_peg_1322 or SEED_fig_6666666_304739_peg_1748 or SEED_fig_6666666_304739_peg_1908 or SEED_fig_6666666_304739_peg_2623

58. 3-hydroxyacyl-[acyl-carrier-protein] dehydratase (n-C12:0), EC 4.2.1.59
   (R)-3-Hydroxydodecanoyl-[acyl-carrier protein] → H2O + Trans-Dodec-2-enoyl-[acyl-carrier protein]  (cytosol)
   Genes: SEED_fig_6666666_304739_peg_2347 or SEED_fig_6666666_304739_peg_355

59. Enoyl-[acyl-carrier-protein] reductase (NADH) (n-C12:0), EC 2.3.1.-
   H+ + NADH + Trans-Dodec-2-enoyl-[acyl-carrier protein] → Dodecanoyl-ACP (n-C12:0ACP) + NAD+  (cytosol)

60. Fatty-acyl-ACP hydrolase, EC 3.1.2.21
   Dodecanoyl-ACP (n-C12:0ACP) + H2O → Acyl carrier protein + Dodecanoate (n-C12:0) + H+  (cytosol)
   Genes: SEED_fig_6666666_304739_peg_2994

61. Acyl-[acyl-carrier-protein] synthetase  (n-C8:0), EC 6.2.1.
   Acyl carrier protein + ATP + Octanoate (n-C8:0) → AMP + Octanoyl-ACP (n-C8:0ACP) + Diphosphate  (cytosol)
   Genes: SEED_fig_6666666_304739_peg_1323

62. Fatty-acyl-ACP hydrolase, EC 3.1.2.21
   H2O + Octanoyl-ACP (n-C8:0ACP) → Acyl carrier protein + H+ + Octanoate (n-C8:0)  (cytosol)
   Genes: SEED_fig_6666666_304739_peg_2994

63. Fatty-acyl-ACP hydrolase, EC 3.1.2.21
   Decanoyl-ACP (n-C10:0ACP) + H2O → Acyl carrier protein + Decanoate (n-C10:0) + H+  (cytosol)
   Genes: SEED_fig_6666666_304739_peg_2994

64. D-alanine-D-alanine ligase (reversible), EC 6.3.2.4
   2 D-Alanine + ATP ⇌ ADP + D-Alanyl-D-alanine + H+ + Phosphate  (cytosol)
   Genes: SEED_fig_6666666_304739_peg_1737

65. UDP-N-acetylmuramoyl-L-alanyl-D-glutamyl-meso-2,6-diaminopimeloyl-D-alanyl-D-alanine synthetase, EC 6.3.2.10
   D-Alanyl-D-alanine + ATP + UDP-N-acetylmuramoyl-L-alanyl-D-gamma-glutamyl-meso-2,6-diaminopimelate → ADP + H+ + Phosphate + UDP-N-acetylmuramoyl-L-alanyl-D-glutamyl-meso-2,6-diaminopimeloyl-D-alanyl-D-alanine  (cytosol)
   Genes: SEED_fig_6666666_304739_peg_1731

66. Phospho-N-acetylmuramoyl-pentapeptide-transferase (meso-2,6-diaminopimelate), EC 2.7.8.13
   Undecaprenyl phosphate + UDP-N-acetylmuramoyl-L-alanyl-D-glutamyl-meso-2,6-diaminopimeloyl-D-alanyl-D-alanine → Undecaprenyl-diphospho-N-acetylmuramoyl-L-alanyl-D-glutamyl-meso-2,6-diaminopimeloyl-D-alanyl-D-alanine + UMP  (cytosol)
   Genes: SEED_fig_6666666_304739_peg_1732

67. UDP-N-acetylglucosamine-N-acetylmuramyl-(pentapeptide)pyrophosphoryl-undecaprenol N-acetylglucosamine transferase, EC 2.4.1.227
   UDP-N-acetyl-D-glucosamine + Undecaprenyl-diphospho-N-acetylmuramoyl-L-alanyl-D-glutamyl-meso-2,6-diaminopimeloyl-D-alanyl-D-alanine → H+ + Undecaprenyl-diphospho-N-acetylmuramoyl-(N-acetylglucosamine)-L-ala-D-glu-meso-2,6-diaminopimeloyl-D-ala-D-ala + UDP  (cytosol)
   Genes: SEED_fig_6666666_304739_peg_1735

68. Fatty-acid-CoA ligase (decanoate transport via vectoral Co-A coupling)
   ATP [cytosol] + CoA [cytosol] + Decanoate (n-C10:0) [periplasm] + H+ [periplasm] → AMP [cytosol] + Decanoyl-CoA (n-C10:0CoA) [cytosol] + H+ [cytosol] + Diphosphate [cytosol]
   Genes: SEED_fig_6666666_304739_peg_385

69. Fatty-acid-CoA thioesterase (decanoate), EC 3.1.2.2
   Decanoyl-CoA (n-C10:0CoA) + H2O → CoA + Decanoate (n-C10:0) + H+  (cytosol)
   Genes: SEED_fig_6666666_304739_peg_1951

70. Fatty-acid-CoA ligase (dodecanoate transport via vectoral Co-A coupling)
   ATP [cytosol] + CoA [cytosol] + Dodecanoate (n-C12:0) [periplasm] + H+ [periplasm] → AMP [cytosol] + Dodecanoyl-CoA (n-C12:0CoA) [cytosol] + H+ [cytosol] + Diphosphate [cytosol]
   Genes: SEED_fig_6666666_304739_peg_385

71. Fatty-acid-CoA thioesterase (dodecanoate), EC 3.1.2.2
   Dodecanoyl-CoA (n-C12:0CoA) + H2O → CoA + Dodecanoate (n-C12:0) + H+  (cytosol)
   Genes: SEED_fig_6666666_304739_peg_1951

72. Fatty-acid-CoA ligase (tetradecanoate transport via vectoral Co-A coupling)
   ATP [cytosol] + CoA [cytosol] + H+ [periplasm] + Tetradecanoate (n-C14:0) [periplasm] → AMP [cytosol] + H+ [cytosol] + Diphosphate [cytosol] + Tetradecanoyl-CoA (n-C14:0CoA) [cytosol]
   Genes: SEED_fig_6666666_304739_peg_385

73. Fatty-acid-CoA thioesterase (tetradecanoate), EC 3.1.2.2
   H2O + Tetradecanoyl-CoA (n-C14:0CoA) → CoA + H+ + Tetradecanoate (n-C14:0)  (cytosol)
   Genes: SEED_fig_6666666_304739_peg_1951 or SEED_fig_6666666_304739_peg_674

74. Fatty-acid-CoA ligase (tetradecenoate transport via vectoral Co-A coupling)
   ATP [cytosol] + CoA [cytosol] + H+ [periplasm] + Tetradecenoate (n-C14:1) [periplasm] → AMP [cytosol] + H+ [cytosol] + Diphosphate [cytosol] + Tetradecenoyl-CoA (n-C14:1CoA) [cytosol]
   Genes: SEED_fig_6666666_304739_peg_385

75. Fatty-acid-CoA thioesterase (tetradecenoate)
   H2O + Tetradecenoyl-CoA (n-C14:1CoA) → CoA + H+ + Tetradecenoate (n-C14:1)  (cytosol)
   Genes: SEED_fig_6666666_304739_peg_1951

76. Fatty-acid-CoA ligase (hexadecanoate transport via vectoral Co-A coupling)
   ATP [cytosol] + CoA [cytosol] + H+ [periplasm] + Hexadecanoate (n-C16:0) [periplasm] → AMP [cytosol] + H+ [cytosol] + Palmitoyl-CoA (n-C16:0CoA) [cytosol] + Diphosphate [cytosol]
   Genes: SEED_fig_6666666_304739_peg_385

77. Fatty-acid-CoA thioesterase (hexadecanoate), EC 3.1.2.22
   H2O + Palmitoyl-CoA (n-C16:0CoA) → CoA + H+ + Hexadecanoate (n-C16:0)  (cytosol)
   Genes: SEED_fig_6666666_304739_peg_1951 or SEED_fig_6666666_304739_peg_674

78. Fatty-acid-CoA ligase (hexadecenoate transport via vectoral Co-A coupling)
   ATP [cytosol] + CoA [cytosol] + H+ [periplasm] + Hexadecenoate (n-C16:1) [periplasm] → AMP [cytosol] + H+ [cytosol] + Hexadecenoyl-CoA (n-C16:1CoA) [cytosol] + Diphosphate [cytosol]
   Genes: SEED_fig_6666666_304739_peg_385

79. Fatty-acid-CoA thioesterase (hexadecenoate)
   H2O + Hexadecenoyl-CoA (n-C16:1CoA) → CoA + H+ + Hexadecenoate (n-C16:1)  (cytosol)
   Genes: SEED_fig_6666666_304739_peg_1951 or SEED_fig_6666666_304739_peg_674

80. Fatty-acid-CoA ligase (octadecanoate transport via vectoral Co-A coupling)
   ATP [cytosol] + CoA [cytosol] + H+ [periplasm] + Octadecanoate (n-C18:0) [periplasm] → AMP [cytosol] + H+ [cytosol] + Diphosphate [cytosol] + Stearoyl-CoA (n-C18:0CoA) [cytosol]
   Genes: SEED_fig_6666666_304739_peg_385

81. Fatty-acid-CoA thioesterase (octadecanoate), EC 3.1.2.2
   H2O + Stearoyl-CoA (n-C18:0CoA) → CoA + H+ + Octadecanoate (n-C18:0)  (cytosol)
   Genes: SEED_fig_6666666_304739_peg_1951

82. Fatty-acid-CoA ligase (octadecenoate transport via vectoral Co-A coupling)
   ATP [cytosol] + CoA [cytosol] + H+ [periplasm] + Octadecenoate (n-C18:1) [periplasm] → AMP [cytosol] + H+ [cytosol] + Octadecenoyl-CoA (n-C18:1CoA) [cytosol] + Diphosphate [cytosol]
   Genes: SEED_fig_6666666_304739_peg_385

83. Fatty-acid-CoA thioesterase (octadecenoate)
   H2O + Octadecenoyl-CoA (n-C18:1CoA) → CoA + H+ + Octadecenoate (n-C18:1)  (cytosol)
   Genes: SEED_fig_6666666_304739_peg_1951

84. Fatty-acid-CoA ligase (hexanoate transport via vectoral Co-A coupling)
   ATP [cytosol] + CoA [cytosol] + H+ [periplasm] + Hexanoate (n-C6:0) [periplasm] → AMP [cytosol] + H+ [cytosol] + Hexanoyl-CoA (n-C6:0CoA) [cytosol] + Diphosphate [cytosol]
   Genes: SEED_fig_6666666_304739_peg_385

85. Fatty-acid-CoA thioesterase (hexanoate)
   H2O + Hexanoyl-CoA (n-C6:0CoA) → CoA + H+ + Hexanoate (n-C6:0)  (cytosol)
   Genes: SEED_fig_6666666_304739_peg_1951

86. Fatty-acid-CoA ligase (octanoate transport via vectoral Co-A coupling)
   ATP [cytosol] + CoA [cytosol] + H+ [periplasm] + Octanoate (n-C8:0) [periplasm] → AMP [cytosol] + H+ [cytosol] + Octanoyl-CoA (n-C8:0CoA) [cytosol] + Diphosphate [cytosol]
   Genes: SEED_fig_6666666_304739_peg_385

87. Fatty-acid-CoA thioesterase (octanoate)
   H2O + Octanoyl-CoA (n-C8:0CoA) → CoA + H+ + Octanoate (n-C8:0)  (cytosol)
   Genes: SEED_fig_6666666_304739_peg_1951

88. Glucosamine-1-phosphate N-acetyltransferase, EC 2.3.1.157
   Acetyl-CoA + D-Glucosamine 1-phosphate → N-Acetyl-D-glucosamine 1-phosphate + CoA + H+  (cytosol)
   Genes: SEED_fig_6666666_304739_peg_3262

89. UDP-N-acetylglucosamine diphosphorylase, EC 2.7.7.23
   N-Acetyl-D-glucosamine 1-phosphate + H+ + UTP → Diphosphate + UDP-N-acetyl-D-glucosamine  (cytosol)
   Genes: SEED_fig_6666666_304739_peg_3262

90. UDP-N-acetylglucosamine 1-carboxyvinyltransferase, EC 2.5.1.7
   Phosphoenolpyruvate + UDP-N-acetyl-D-glucosamine → Phosphate + UDP-N-acetyl-3-O-(1-carboxyvinyl)-D-glucosamine  (cytosol)
   Genes: SEED_fig_6666666_304739_peg_888

91. UDP-N-acetylenolpyruvoylglucosamine reductase, EC 1.3.1.98
   H+ + NADPH + UDP-N-acetyl-3-O-(1-carboxyvinyl)-D-glucosamine → NADP+ + UDP-N-acetylmuramate  (cytosol)
   Genes: SEED_fig_6666666_304739_peg_665

92. UDP-N-acetylmuramoyl-L-alanine synthetase, EC 6.3.2.8
   L-Alanine + ATP + UDP-N-acetylmuramate → ADP + H+ + Phosphate + UDP-N-acetylmuramoyl-L-alanine  (cytosol)
   Genes: SEED_fig_6666666_304739_peg_1736

93. UDP-N-acetylmuramoyl-L-alanyl-D-glutamate synthetase, EC 6.3.2.9
   ATP + D-Glutamate + UDP-N-acetylmuramoyl-L-alanine → ADP + H+ + Phosphate + UDP-N-acetylmuramoyl-L-alanyl-D-glutamate  (cytosol)
   Genes: SEED_fig_6666666_304739_peg_1733

94. UDP-N-acetylmuramoyl-L-alanyl-D-glutamyl-meso-2,6-diaminopimelate synthetase, EC 6.3.2.13
   Meso-2,6-Diaminoheptanedioate + ATP + UDP-N-acetylmuramoyl-L-alanyl-D-glutamate → ADP + H+ + Phosphate + UDP-N-acetylmuramoyl-L-alanyl-D-gamma-glutamyl-meso-2,6-diaminopimelate  (cytosol)
   Genes: SEED_fig_6666666_304739_peg_1730

95. Alpha-D-glucose cytidylyltransferase, EC 2.7.7.33
   CTP + D-Glucose 1-phosphate + H+ ⇌ Diphosphate + CDP-glucose  (cytosol)

96. CDP glucose 4 6 dehydratase, EC 4.2.1.45
   CDP-glucose → H2O + CDP-4-dehydro-6-deoxy-D-glucose  (cytosol)

97. CDP 4 dehydro 6 deoxyglucose reductase
   H+ + NADH + CDP-4-dehydro-6-deoxy-D-glucose → H2O + NAD+ + CDP-4-dehydro-3-6-dideoxy-D-glucose  (cytosol)

98. CDP abequose synthase
   H+ + NADH + CDP-4-dehydro-3-6-dideoxy-D-glucose → NAD+ + CDP-abequose  (cytosol)

99. Glucose-1-phosphate thymidylyltransferase, EC 2.7.7.24
   DTTP + D-Glucose 1-phosphate + H+ → DTDPglucose + Diphosphate  (cytosol)
   Genes: SEED_fig_6666666_304739_peg_60

100. DTDPglucose 4,6-dehydratase, EC 4.2.1.46
   DTDPglucose → DTDP-4-dehydro-6-deoxy-D-glucose + H2O  (cytosol)
   Genes: SEED_fig_6666666_304739_peg_1860 or SEED_fig_6666666_304739_peg_59

101. DTDP-4-dehydrorhamnose 3,5-epimerase, EC 5.1.3.13
   DTDP-4-dehydro-6-deoxy-D-glucose → DTDP-4-dehydro-6-deoxy-L-mannose  (cytosol)

102. DTDP-4-dehydrorhamnose reductase, EC 1.1.1.133
   DTDP-4-dehydro-6-deoxy-L-mannose + H+ + NADPH → DTDP-L-rhamnose + NADP+  (cytosol)

103. UTP-glucose-1-phosphate uridylyltransferase (irreversible), EC 2.7.7.9
   D-Glucose 1-phosphate + H+ + UTP → Diphosphate + UDPglucose  (cytosol)
   Genes: SEED_fig_6666666_304739_peg_2752

104. UDPglucose 6-dehydrogenase, EC 1.1.1.22
   H2O + 2 NAD+ + UDPglucose → 3 H+ + 2 NADH + UDP-D-glucuronate  (cytosol)
   Genes: SEED_fig_6666666_304739_peg_2753

105. Glutamine-fructose-6-phosphate transaminase, EC 2.6.1.16
   D-Fructose 6-phosphate + L-Glutamine → D-Glucosamine 6-phosphate + L-Glutamate  (cytosol)
   Genes: SEED_fig_6666666_304739_peg_3081 or SEED_fig_6666666_304739_peg_985

106. Phosphoglucosamine mutase, EC 5.4.2.10
   D-Glucosamine 1-phosphate ⇌ D-Glucosamine 6-phosphate  (cytosol)
   Genes: SEED_fig_6666666_304739_peg_2252 or SEED_fig_6666666_304739_peg_528

107. Glutamate racemase, EC 5.1.1.3
   D-Glutamate ⇌ L-Glutamate  (cytosol)
   Genes: SEED_fig_6666666_304739_peg_2315

108. Myo-inositol 1-phosphatase, EC 3.1.3.25
   H2O + 1D-myo-Inositol 1-phosphate → Myo-Inositol + Phosphate  (cytosol)
   Genes: SEED_fig_6666666_304739_peg_43

109. O-antigen Acetyl-Transferase
   Acetyl-CoA + Undecaprenyl diphosphate galactose-rhamnose-mannose-abequose → CoA + Undecaprenyl diphosphate galactose-rhamnose-mannose-abequose-acetyl  (cytosol)

110. Phospholipase A (phosphatidylglycerol)
   H2O + 0.02 Phosphatidylglycerol (Ecoli) → H+ + 0.36 Hexadecanoate (n-C16:0) + 0.07 Hexadecenoate (n-C16:1) + 0.5 Octadecenoate (n-C18:1) + 0.02 Tetradecanoate (n-C14:0) + 0.05 Tetradecenoate (n-C14:1) + 0.02 Acyl-glycerophosphoglycerol (E.coli)  (cytosol)
   Genes: SEED_fig_6666666_304739_peg_553

111. Lysophospholipase L (acyl-glycerophosphoglycerol)
   H2O + 0.02 Acyl-glycerophosphoglycerol (E.coli) → Glycerophosphoglycerol + H+ + 0.36 Hexadecanoate (n-C16:0) + 0.07 Hexadecenoate (n-C16:1) + 0.5 Octadecenoate (n-C18:1) + 0.02 Tetradecanoate (n-C14:0) + 0.05 Tetradecenoate (n-C14:1)  (cytosol)
   Genes: SEED_fig_6666666_304739_peg_1443

112. Phosphlipase A (phosphatidylethanolamine)
   H2O + 0.02 Phosphatidylethanolamine (ecoli) → H+ + 0.36 Hexadecanoate (n-C16:0) + 0.07 Hexadecenoate (n-C16:1) + 0.5 Octadecenoate (n-C18:1) + 0.02 Tetradecanoate (n-C14:0) + 0.05 Tetradecenoate (n-C14:1) + 0.02 Acyl-glycerophosphoethanolamine (E.coli)  (cytosol)
   Genes: SEED_fig_6666666_304739_peg_553

113. Lysophospholipase L (acyl-glycerophosphoethanolamine)
   H2O + 0.02 Acyl-glycerophosphoethanolamine (E.coli) → Sn-Glycero-3-phosphoethanolamine + H+ + 0.36 Hexadecanoate (n-C16:0) + 0.07 Hexadecenoate (n-C16:1) + 0.5 Octadecenoate (n-C18:1) + 0.02 Tetradecanoate (n-C14:0) + 0.05 Tetradecenoate (n-C14:1)  (cytosol)
   Genes: SEED_fig_6666666_304739_peg_1443

114. Undecaprenyl-diphosphatase
   H2O + Undecaprenyl diphosphate → H+ + Phosphate + Undecaprenyl phosphate  (cytosol)
   Genes: SEED_fig_6666666_304739_peg_2908

115. Undecaprenyl phosphate 4-amino-4-deoxy L-arabinose synthase
   Undecaprenyl phosphate + Uridine 5''-diphospho-{beta}-4-deoxy-4-amino-L-arabinose → Undecaprenyl phosphate-4-amino-4-deoxy-L-arabinose + UDP  (cytosol)

116. Undecaprenyl-diphosphatase (periplasm)
   H2O + Undecaprenyl diphosphate → H+ + Phosphate + Undecaprenyl phosphate  (extracellular space)
   Genes: SEED_fig_6666666_304739_peg_2908

117. Diacylglycerol kinase
   ATP + 0.02 1,2-Diacylglycerol (E.coli) → ADP + H+ + 0.02 Phosphatidate (E.coli)  (cytosol)
   Genes: SEED_fig_6666666_304739_peg_473

118. Phosphatidate phosphatase
   H2O + 0.02 Phosphatidate (E.coli) → Phosphate + 0.02 1,2-Diacylglycerol (E.coli)  (cytosol)

Genes: SEED_fig_6666666_304739_peg_2347, SEED_fig_6666666_304739_peg_355, SEED_fig_6666666_304739_peg_1322, SEED_fig_6666666_304739_peg_1748, SEED_fig_6666666_304739_peg_1908, SEED_fig_6666666_304739_peg_2623, SEED_fig_6666666_304739_peg_1324, SEED_fig_6666666_304739_peg_2509, SEED_fig_6666666_304739_peg_2603, SEED_fig_6666666_304739_peg_1323, SEED_fig_6666666_304739_peg_1737, SEED_fig_6666666_304739_peg_473, SEED_fig_6666666_304739_peg_2994, SEED_fig_6666666_304739_peg_1951, SEED_fig_6666666_304739_peg_674, SEED_fig_6666666_304739_peg_385, SEED_fig_6666666_304739_peg_3262, SEED_fig_6666666_304739_peg_60, SEED_fig_6666666_304739_peg_2752, SEED_fig_6666666_304739_peg_3081, SEED_fig_6666666_304739_peg_985, SEED_fig_6666666_304739_peg_2315, SEED_fig_6666666_304739_peg_1443, SEED_fig_6666666_304739_peg_43, SEED_fig_6666666_304739_peg_1732, SEED_fig_6666666_304739_peg_2252, SEED_fig_6666666_304739_peg_528, SEED_fig_6666666_304739_peg_553, SEED_fig_6666666_304739_peg_1860, SEED_fig_6666666_304739_peg_59, SEED_fig_6666666_304739_peg_1730, SEED_fig_6666666_304739_peg_888, SEED_fig_6666666_304739_peg_1735, SEED_fig_6666666_304739_peg_1733, SEED_fig_6666666_304739_peg_1736, SEED_fig_6666666_304739_peg_665, SEED_fig_6666666_304739_peg_2908, SEED_fig_6666666_304739_peg_2753, SEED_fig_6666666_304739_peg_1731

Subsystem: Cell Envelope Biosynthesis